. (ModelSEED/MicrobiomeNotebooks): Fatty acid biosynthesis
Organism: Desulfovibrio piger ATCC 29098
34 reactions and 13 genes.
The model file names no subsystems; reactions are grouped by the subsystem or pathway that their identifiers have in BiGG, VMH, KEGG or MetaCyc, so a group may be only a fragment of its pathway.

- (R)-3-Hydroxyoctanoyl-[acyl-carrier protein] <-> H2O + (2E)-Octenoyl-[acp] in the cytosol. (3R)-3-Hydroxybutanoyl-[acyl-carrier-protein] hydro-lyase (EC 2.3.1.85, 2.3.1.86, 4.2.1.58), encoded by OLCEDN_08135.
- NADH + H+ + (2E)-Octenoyl-[acp] -> NAD + Octanoyl-ACP in the cytosol. Octanoyl-[acyl-carrier protein]:malonyl-CoA C-acyltransferase(decarboxylating, oxoacyl- and enoyl-reducing) (EC 1.3.1.9, 2.3.1.86), encoded by OLCEDN_06925.
- Octanoyl-ACP + Malonyl-acyl-carrierprotein- -> CO2 + 3-oxodecanoyl-acp + ACP in the cytosol. Octanoyl-[acyl-carrier protein]:malonyl-[acyl-carrier-protein] C-acyltransferase (decarboxylating) (EC 2.3.1.179, 2.3.1.180, 2.3.1.41), encoded by OLCEDN_02180 or OLCEDN_02165 or OLCEDN_08495.
- NADP + (R)-3-Hydroxydecanoyl-[acyl-carrier protein] <-> NADPH + H+ + 3-oxodecanoyl-acp in the cytosol. (3R)-3-Hydroxydecanoyl-[acyl-carrier-protein]:NADP+ oxidoreductase (EC 1.1.1.100, 2.3.1.85, 2.3.1.86), encoded by OLCEDN_02175 or OLCEDN_02175.
- CoA + H+ + hexadecanoyl-acp <-> Palmitoyl-CoA + ACP in the cytosol. [Acyl-carrier-protein] acetyltransferase, encoded by OLCEDN_01200 or OLCEDN_02405.
- H+ + Malonyl-CoA + ACP <-> CoA + Malonyl-acyl-carrierprotein- in the cytosol. Malonyl-CoA:[acyl-carrier-protein] S-malonyltransferase (EC 2.3.1.39, 2.3.1.85, 2.3.1.86), encoded by OLCEDN_02170 and (OLCEDN_01200 or OLCEDN_02405).
- Butyryl-ACP + Malonyl-acyl-carrierprotein- -> CO2 + 3-Oxohexanoyl-[acp] + ACP in the cytosol. butyryl-[acyl-carrier protein]:malonyl-[acyl-carrier-protein] C-acyltransferase (decarboxylating) (EC 2.3.1.179, 2.3.1.180, 2.3.1.41), encoded by OLCEDN_02180 or OLCEDN_02165 or OLCEDN_08495.
- NADP + D-3-Hydroxyhexanoyl-[acp] <-> NADPH + 3-Oxohexanoyl-[acp] in the cytosol. (3R)-3-Hydroxyhexanoyl-[acyl-carrier-protein]:NADP+ oxidoreductase (EC 1.1.1.100, 2.3.1.85, 2.3.1.86), encoded by OLCEDN_02175 or OLCEDN_02175.
- Acetyl-CoA + ACP <-> CoA + Acetyl-ACP in the cytosol. acetyl-CoA:[acyl-carrier-protein] S-acetyltransferase (EC 2.3.1.179, 2.3.1.180, 2.3.1.38), encoded by OLCEDN_02170.
- Malonyl-acyl-carrierprotein- + Acetyl-ACP -> CO2 + Acetoacetyl-ACP + ACP in the cytosol. Acyl-[acyl-carrier-protein]:malonyl-[acyl-carrier-protein] C-acyltransferase (decarboxylating) (EC 2.3.1.179, 2.3.1.180, 2.3.1.41), encoded by OLCEDN_02180 or OLCEDN_02165 or OLCEDN_08495.
- NADP + (R)-3-Hydroxybutanoyl-[acyl-carrier protein] <-> NADPH + Acetoacetyl-ACP in the cytosol. (3R)-3-Hydroxybutanoyl-[acyl-carrier protein]:NADP+ oxidoreductase (EC 1.1.1.100, 2.3.1.85, 2.3.1.86), encoded by OLCEDN_02175 or OLCEDN_02175.
- H+ + Hexanoyl-ACP + Malonyl-acyl-carrierprotein- -> CO2 + 3-oxooctanoyl-acp + ACP in the cytosol. hexanoyl-[acyl-carrier protein]:malonyl-[acyl-carrier-protein] C-acyltransferase (decarboxylating) (EC 2.3.1.179, 2.3.1.180, 2.3.1.41), encoded by OLCEDN_02180 or OLCEDN_02165 or OLCEDN_08495.
- NADP + (R)-3-Hydroxyoctanoyl-[acyl-carrier protein] <-> NADPH + H+ + 3-oxooctanoyl-acp in the cytosol. (3R)-3-Hydroxyoctanoyl-[acyl-carrier-protein]:NADP+ oxidoreductase (EC 1.1.1.100, 2.3.1.85, 2.3.1.86), encoded by OLCEDN_02175 or OLCEDN_02175.
- Acetyl-CoA + Malonyl-acyl-carrierprotein- -> CoA + CO2 + Acetoacetyl-ACP in the cytosol. FabH (EC 2.3.1.180), encoded by OLCEDN_02180.
- Decanoyl-ACP + Malonyl-acyl-carrierprotein- -> CO2 + 3-oxododecanoyl-acp + ACP in the cytosol. Decanoyl-[acyl-carrier protein]:malonyl-[acyl-carrier-protein] C-acyltransferase (decarboxylating) (EC 2.3.1.179, 2.3.1.180, 2.3.1.41), encoded by OLCEDN_02180 or OLCEDN_02165 or OLCEDN_08495.
- NADP + D-3-Hydroxydodecanoyl-[acp] <-> NADPH + 3-oxododecanoyl-acp in the cytosol. (3R)-3-Hydroxydodecanoyl-[acyl-carrier-protein]:NADP+ oxidoreductase (EC 1.1.1.100, 2.3.1.85, 2.3.1.86), encoded by OLCEDN_02175 or OLCEDN_02175.
- Dodecanoyl-ACP + Malonyl-acyl-carrierprotein- -> CO2 + 3-oxotetradecanoyl-acp + ACP in the cytosol. dodecanoyl-[acyl-carrier-protein]:malonyl-[acyl-carrier-protein] C-acyltransferase (decarboxylating) (EC 2.3.1.179, 2.3.1.180, 2.3.1.41), encoded by OLCEDN_02180 or OLCEDN_02165 or OLCEDN_08495.
- NADP + HMA <-> NADPH + 3-oxotetradecanoyl-acp in the cytosol. (3R)-3-Hydroxytetradecanoyl-[acyl-carrier-protein]:NADP+ oxidoreductase (EC 1.1.1.100, 2.3.1.85, 2.3.1.86), encoded by OLCEDN_02175 or OLCEDN_02175.
- Myristoyl-ACP + Malonyl-acyl-carrierprotein- -> CO2 + 3-oxohexadecanoyl-acp + ACP in the cytosol. Tetradecanoyl-[acyl-carrier protein]:malonyl-[acyl-carrier-protein] C-acyltransferase (decarboxylating) (EC 2.3.1.179, 2.3.1.180, 2.3.1.41), encoded by OLCEDN_02180 or OLCEDN_02165 or OLCEDN_08495.
- NADP + R-3-hydroxypalmitoyl-acyl-carrierprotein- <-> NADPH + 3-oxohexadecanoyl-acp in the cytosol. (3R)-3-Hydroxypalmitoyl-[acyl-carrier-protein]:NADP+ oxidoreductase (EC 1.1.1.100, 2.3.1.85, 2.3.1.86), encoded by OLCEDN_02175 or OLCEDN_02175.
- (R)-3-Hydroxybutanoyl-[acyl-carrier protein] <-> H2O + But-2-enoyl-[acyl-carrier protein] in the cytosol. (3R)-3-Hydroxybutanoyl-[acyl-carrier-protein] hydro-lyase (EC 4.2.1.58), encoded by OLCEDN_08135.
- NADH + 2 H+ + But-2-enoyl-[acyl-carrier protein] -> NAD + Butyryl-ACP in the cytosol. Butyryl-[acyl-carrier protein]:malonyl-CoA C-acyltransferase(decarboxylating, oxoacyl- and enoyl-reducing) (EC 1.3.1.9, 2.3.1.86), encoded by OLCEDN_06925.
- HMA <-> H2O + (2E)-Tetradecenoyl-[acp] in the cytosol. (3R)-3-Hydroxypalmitoyl-[acyl-carrier-protein] hydro-lyase (EC 2.3.1.85, 2.3.1.86, 4.2.1.59), encoded by OLCEDN_08135.
- NADH + 2 H+ + (2E)-Tetradecenoyl-[acp] -> NAD + Myristoyl-ACP in the cytosol. Tetradecanoyl-[acyl-carrier protein]:malonyl-CoA C-acyltransferase(decarboxylating, oxoacyl- and enoyl-reducing) (EC 1.3.1.9, 2.3.1.86), encoded by OLCEDN_06925.
- D-3-Hydroxyhexanoyl-[acp] <-> H2O + (2E)-Hexenoyl-[acp] in the cytosol. (3R)-3-Hydroxybutanoyl-[acyl-carrier-protein] hydro-lyase (EC 2.3.1.85, 2.3.1.86, 4.2.1.58), encoded by OLCEDN_08135.
- NADH + H+ + (2E)-Hexenoyl-[acp] -> NAD + Hexanoyl-ACP in the cytosol. Hexanoyl-[acyl-carrier protein]:malonyl-CoA C-acyltransferase(decarboxylating, oxoacyl- and enoyl-reducing) (EC 1.3.1.9, 2.3.1.86), encoded by OLCEDN_06925.
- ATP + CoA + Palmitate -> PPi + AMP + H+ + Palmitoyl-CoA in the cytosol. Palmitate:CoA ligase (AMP-forming) (EC 6.2.1.3), encoded by OLCEDN_03135 or OLCEDN_11050 or OLCEDN_11460.
- D-3-Hydroxydodecanoyl-[acp] <-> H2O + (2E)-Dodecenoyl-[acp] in the cytosol. (3R)-3-Hydroxybutanoyl-[acyl-carrier-protein] hydro-lyase (EC 2.3.1.85, 2.3.1.86, 4.2.1.58), encoded by OLCEDN_08135.
- NADH + 2 H+ + (2E)-Dodecenoyl-[acp] -> NAD + Dodecanoyl-ACP in the cytosol. Dodecanoyl-[acyl-carrier protein]:malonyl-CoA C-acyltransferase(decarboxylating, oxoacyl- and enoyl-reducing) (EC 1.3.1.9, 2.3.1.86), encoded by OLCEDN_06925.
- ATP + Acetyl-CoA + H2CO3 -> ADP + Phosphate + H+ + Malonyl-CoA in the cytosol. Acetyl-CoA:carbon-dioxide ligase (ADP-forming) (EC 6.4.1.2), encoded by OLCEDN_09605 or OLCEDN_09605.
- R-3-hydroxypalmitoyl-acyl-carrierprotein- <-> H2O + (2E)-Hexadecenoyl-[acp] in the cytosol. (3R)-3-Hydroxypalmitoyl-[acyl-carrier-protein] hydro-lyase (EC 2.3.1.85, 2.3.1.86, 4.2.1.61), encoded by OLCEDN_08135.
- NADH + H+ + (2E)-Hexadecenoyl-[acp] -> NAD + hexadecanoyl-acp in the cytosol. Hexadecanoyl-[acyl-carrier protein]:malonyl-CoA C-acyltransferase(decarboxylating, oxoacyl- and enoyl-reducing) (EC 1.3.1.9, 2.3.1.86), encoded by OLCEDN_06925.
- (R)-3-Hydroxydecanoyl-[acyl-carrier protein] <-> H2O + H+ + (2E)-Decenoyl-[acp] in the cytosol. (3R)-3-Hydroxybutanoyl-[acyl-carrier-protein] hydro-lyase (EC 2.3.1.85, 2.3.1.86, 4.2.1.58), encoded by OLCEDN_08135.
- NADH + 2 H+ + (2E)-Decenoyl-[acp] -> NAD + Decanoyl-ACP in the cytosol. Decanoyl-[acyl-carrier protein]:malonyl-CoA C-acyltransferase(decarboxylating, oxoacyl- and enoyl-reducing) (EC 1.3.1.9, 2.3.1.86), encoded by OLCEDN_06925.